One subsystem of AGORA2 Escherichia coli KTE185, a genome-scale metabolic model of Escherichia coli KTE185, version 2.01: 18 reactions and 10 genes.

reaction | equation | compartment | EC | gene rule | PMID
Hydrolysis of L-alanyl-L-aspartate | L-alanyl-L-aspartate + H2O <=> L-alanine + L-aspartate | cytosol | 3.4.11.23 | (WP_001018194.1 or A13G_RS21260) or A13G_RS22785 or A13G_RS10425 or A13G_RS17715 or A13G_RS20770 or A13G_RS18460 or (WP_000133524.1 or A13G_RS09585) or (A13G_RS18460 or A13G_RS22465) | -
Hydrolysis of L-alanyl-L-glutamine | L-alanyl-L-glutamine + H2O <=> L-alanine + L-glutamine | cytosol | 3.4.11.23 | (A13G_RS21260 or WP_001018194.1) or A13G_RS22785 or A13G_RS10425 or A13G_RS17715 or A13G_RS20770 or A13G_RS18460 or (A13G_RS09585 or WP_000133524.1) or (A13G_RS18460 or A13G_RS22465) | -
Hydrolysis of L-alanyl-L-glutamate | L-alanyl-L-glutamate + H2O <=> L-alanine + L-glutamate | cytosol | 3.4.11.23 | (WP_001018194.1 or A13G_RS21260) or A13G_RS22785 or A13G_RS10425 or A13G_RS17715 or A13G_RS20770 or A13G_RS18460 or (WP_000133524.1 or A13G_RS09585) or (A13G_RS22465 or A13G_RS18460) | -
Hydrolysis of L-alanylglycine | L-alanylglycine + H2O <=> L-alanine + Glycine | cytosol | 3.4.11.23 | (A13G_RS21260 or WP_001018194.1) or A13G_RS22785 or A13G_RS10425 or A13G_RS17715 or A13G_RS20770 or A13G_RS18460 or (A13G_RS09585 or WP_000133524.1) or (A13G_RS22465 or A13G_RS18460) | -
Hydrolysis of L-alanyl-L-histidine | L-alanyl-L-histidine + H2O <=> L-alanine + L-histidine | cytosol | 3.4.11.23 | (A13G_RS21260 or WP_001018194.1) or A13G_RS22785 or A13G_RS10425 or A13G_RS17715 or A13G_RS20770 or A13G_RS18460 or (WP_000133524.1 or A13G_RS09585) or (A13G_RS18460 or A13G_RS22465) | -
Hydrolysis of L-alanyl-L-leucine | L-alanyl-L-leucine + H2O <=> L-alanine + L-leucine | cytosol | 3.4.11.23 | (WP_001018194.1 or A13G_RS21260) or A13G_RS22785 or A13G_RS10425 or A13G_RS17715 or A13G_RS20770 or A13G_RS18460 or (WP_000133524.1 or A13G_RS09585) or (A13G_RS22465 or A13G_RS18460) | -
Hydrolysis of L-alanyl-L-threonine | L-alanyl-L-threonine + H2O <=> L-alanine + L-threonine | cytosol | 3.4.11.23 | (WP_001018194.1 or A13G_RS21260) or A13G_RS22785 or A13G_RS10425 or A13G_RS17715 or A13G_RS20770 or A13G_RS18460 or (WP_000133524.1 or A13G_RS09585) or (A13G_RS22465 or A13G_RS18460) | -
Hydrolysis of L-methionyl-L-alanine | H2O + L-methionyl-L-alanine <=> L-alanine + L-methionine | cytosol | 3.4.11.23 | (A13G_RS21260 or WP_001018194.1) or A13G_RS22785 or A13G_RS10425 or A13G_RS17715 or A13G_RS20770 or A13G_RS18460 or (WP_000133524.1 or A13G_RS09585) or (A13G_RS22465 or A13G_RS18460) | -
Hydrolysis of Glycyl-L-methionine | Glycyl-L-methionine + H2O <=> Glycine + L-methionine | cytosol | 3.4.11.23 | (A13G_RS21260 or WP_001018194.1) or A13G_RS22785 or A13G_RS10425 or A13G_RS17715 or A13G_RS20770 or A13G_RS18460 or (WP_000133524.1 or A13G_RS09585) or (A13G_RS18460 or A13G_RS22465) | -
Hydrolysis of Glycyl-L-asparagine | Glycyl-L-asparagine + H2O <=> L-asparagine + Glycine | cytosol | 3.4.11.23 | (A13G_RS21260 or WP_001018194.1) or A13G_RS22785 or A13G_RS10425 or A13G_RS17715 or A13G_RS20770 or A13G_RS18460 or (WP_000133524.1 or A13G_RS09585) or (A13G_RS18460 or A13G_RS22465) | -
Hydrolysis of Glycyl-L-aspartate | Glycyl-L-aspartate + H2O <=> L-aspartate + Glycine | cytosol | 3.4.11.23 | (WP_001018194.1 or A13G_RS21260) or A13G_RS22785 or A13G_RS10425 or A13G_RS17715 or A13G_RS20770 or A13G_RS18460 or (WP_000133524.1 or A13G_RS09585) or (A13G_RS18460 or A13G_RS22465) | -
Hydrolysis of Glycyl-L-glutamine | Glycyl-L-glutamine + H2O <=> L-glutamine + Glycine | cytosol | 3.4.11.23 | (WP_001018194.1 or A13G_RS21260) or A13G_RS22785 or A13G_RS10425 or A13G_RS17715 or A13G_RS20770 or A13G_RS18460 or (A13G_RS09585 or WP_000133524.1) or (A13G_RS18460 or A13G_RS22465) | -
Hydrolysis of Glycyl-L-glutamate | Glycyl-L-glutamate + H2O <=> L-glutamate + Glycine | cytosol | 3.4.11.23 | (A13G_RS21260 or WP_001018194.1) or A13G_RS22785 or A13G_RS10425 or A13G_RS17715 or A13G_RS20770 or A13G_RS18460 or (WP_000133524.1 or A13G_RS09585) or (A13G_RS18460 or A13G_RS22465) | -
Hydrolysis of Glycylleucine | Glycylleucine + H2O <=> Glycine + L-leucine | cytosol | 3.4.11.2 | (WP_001018194.1 or A13G_RS21260) or A13G_RS22785 or A13G_RS10425 or A13G_RS17715 or A13G_RS20770 or A13G_RS18460 or (A13G_RS09585 or WP_000133524.1) or (A13G_RS22465 or A13G_RS18460) | -
Hydrolysis of Glycylphenylalanine | Glycylphenylalanine + H2O <=> Glycine + L-phenylalanine | cytosol | 3.4.11.2 | (WP_001018194.1 or A13G_RS21260) or A13G_RS22785 or A13G_RS10425 or A13G_RS17715 or A13G_RS20770 or A13G_RS18460 or (WP_000133524.1 or A13G_RS09585) or (A13G_RS18460 or A13G_RS22465) | -
Hydrolysis of Prolylglycine | Glycylproline + H2O <=> Glycine + L-proline | cytosol | 3.4.13.18 | (A13G_RS21260 or WP_001018194.1) or A13G_RS22785 or A13G_RS10425 or A13G_RS17715 or A13G_RS20770 or A13G_RS18460 or (WP_000133524.1 or A13G_RS09585) or (A13G_RS22465 or A13G_RS18460) | -
Hydrolysis of Glycyl-L-tyrosine | Glycyl-L-tyrosine + H2O <=> Glycine + L-tyrosine | cytosol | 3.4.11.23 | (WP_001018194.1 or A13G_RS21260) or A13G_RS22785 or A13G_RS10425 or A13G_RS17715 or A13G_RS20770 or A13G_RS18460 or (A13G_RS09585 or WP_000133524.1) or (A13G_RS18460 or A13G_RS22465) | -
Gly-Cys aminopeptidase | Gly-Cys + H2O => L-cysteine + Glycine | cytosol | - | (A13G_RS21260 or WP_001018194.1) or A13G_RS22785 or A13G_RS10425 or A13G_RS17715 or A13G_RS20770 or A13G_RS18460 or (WP_000133524.1 or A13G_RS09585) or (A13G_RS22465 or A13G_RS18460) | -

Subsystem: Peptide metabolism